One subsystem of Path2Models BMID000000140975, a genome-scale metabolic model of Thermosynechococcus elongatus (strain BP-1): 2 reactions and 1 gene.
The model assigns no subsystems; reactions are grouped by the KEGG pathway of their KEGG reaction, so a group may be only a fragment of its pathway. Arrows are two-way because the pipeline did not curate directions.

reaction | equation | compartment | EC | gene rule | PMID
trans-3-Chloro-2-propene-1-ol:NAD+ oxidoreductase | H(+) + NADH(2-) + trans-3-Chloroallyl aldehyde <-> 3-chloroprop-2-en-1-ol + NAD(+) | intracellular | 1.1.1.1 | tlr0227 | -
cis-3-chloro-2-propene-1-ol:NAD+ oxidoreductase | H(+) + NADH(2-) + cis-3-Chloroallyl aldehyde <-> cis-3-chloroprop-2-en-1-ol + NAD(+) | intracellular | 1.1.1.1 | tlr0227 | -

Subsystem: Chloroalkane and chloroalkene degradation